A KEGG organism pathway
Organism: Zobellella denitrificans (Prokaryotes > Bacteria > other Gammaproteobacteria > Zobellella) (part 3 of 9)
The steps and any description are KEGG's general ones. This genome's genes are matched to them by orthology.

Reaction sequence 19
(2) (1R,6S)-1,6-Dihydroxycyclohexa-2,4-diene-1-carboxylate <=> Catechol. (1R,6S)-1,6-Dihydroxycyclohexa-2,4-diene-1-carboxylate + NAD+ <=> Catechol + NADH + CO2 + H+ (R00813, EC 1.3.1.25). Catalysed by dihydroxycyclohexadiene carboxylate dehydrogenase: benD (AN401_00165).
(3) New starting compound: Toluate <=> cis-1,2-Dihydroxy-4-methylcyclohexa-3,5-diene-1-carboxylate. Toluate + Oxygen + NADH + H+ <=> cis-1,2-Dihydroxy-4-methylcyclohexa-3,5-diene-1-carboxylate + NAD+ (R05290, EC 1.14.12.-). Catalysed by benzoate/toluate 1,2-dioxygenase subunit alpha: AN401_00180; benzoate/toluate 1,2-dioxygenase subunit beta: AN401_00175; benzoate/toluate 1,2-dioxygenase reductase component: AN401_00170.
(4) cis-1,2-Dihydroxy-4-methylcyclohexa-3,5-diene-1-carboxylate <=> 4-Methylcatechol. cis-1,2-Dihydroxy-4-methylcyclohexa-3,5-diene-1-carboxylate + NAD+ <=> 4-Methylcatechol + CO2 + NADH + H+ (R05292, EC 1.3.1.67). Catalysed by dihydroxycyclohexadiene carboxylate dehydrogenase: benD.
(5) New starting compound: o-Toluate <=> 1,2-Dihydroxy-6-methylcyclohexa-3,5-dienecarboxylate. o-Toluate + Oxygen + NADH + H+ <=> 1,2-Dihydroxy-6-methylcyclohexa-3,5-dienecarboxylate + NAD+ (R05428, EC 1.14.12.-). Catalysed by benzoate/toluate 1,2-dioxygenase subunit alpha: AN401_00180; benzoate/toluate 1,2-dioxygenase subunit beta: AN401_00175; benzoate/toluate 1,2-dioxygenase reductase component: AN401_00170.
(6) 1,2-Dihydroxy-6-methylcyclohexa-3,5-dienecarboxylate <=> 2,3-Dihydroxytoluene. 1,2-Dihydroxy-6-methylcyclohexa-3,5-dienecarboxylate + NAD+ <=> 2,3-Dihydroxytoluene + NADH + CO2 + H+ (R05314, EC 1.3.1.68). Catalysed by dihydroxycyclohexadiene carboxylate dehydrogenase: benD.
(7) New starting compound: m-Methylbenzoate <=> 1,6-Dihydroxy-5-methylcyclohexa-2,4-dienecarboxylate. m-Methylbenzoate + NADH + Oxygen + H+ <=> 1,6-Dihydroxy-5-methylcyclohexa-2,4-dienecarboxylate + NAD+ (R05665, EC 1.14.12.-). Catalysed by benzoate/toluate 1,2-dioxygenase subunit alpha: AN401_00180; benzoate/toluate 1,2-dioxygenase subunit beta: AN401_00175; benzoate/toluate 1,2-dioxygenase reductase component: AN401_00170.
(8) 1,6-Dihydroxy-5-methylcyclohexa-2,4-dienecarboxylate <=> 2,3-Dihydroxytoluene. 1,6-Dihydroxy-5-methylcyclohexa-2,4-dienecarboxylate + NAD+ <=> 2,3-Dihydroxytoluene + CO2 + NADH + H+ (R05309, EC 1.3.1.-). Catalysed by dihydroxycyclohexadiene carboxylate dehydrogenase: benD.

Reaction sequence 20
(1) L-Glutamyl-tRNA(Glu) <=> (S)-4-Amino-5-oxopentanoate. Reaction R04109 (hemA), as in step 2 of reaction sequence 8.
(2) (S)-4-Amino-5-oxopentanoate <=> 5-Aminolevulinate. Reaction R02272 (AN401_01420), as in step 3 of reaction sequence 8.
(3) 5-Aminolevulinate <=> Porphobilinogen. Reaction R00036 (AN401_17600), as in step 4 of reaction sequence 8.
(4) Porphobilinogen <=> Hydroxymethylbilane. Reaction R00084 (AN401_18830), as in step 5 of reaction sequence 8.
(5) Hydroxymethylbilane <=> Uroporphyrinogen III. Reaction R03165 (AN401_18835), as in step 6 of reaction sequence 8.
(6) Uroporphyrinogen III <=> Precorrin 2. 2 S-Adenosyl-L-methionine + Uroporphyrinogen III <=> 2 S-Adenosyl-L-homocysteine + Precorrin 2 (R03194, EC 2.1.1.107). Catalysed by uroporphyrin-III C-methyltransferase / precorrin-2 dehydrogenase / sirohydrochlorin ferrochelatase: AN401_01315; uroporphyrin-III C-methyltransferase: AN401_02055; uroporphyrin-III C-methyltransferase: AN401_18840.
(7) Precorrin 2 <=> Sirohydrochlorin. Precorrin 2 + NAD+ <=> Sirohydrochlorin + NADH + H+ (R03947, EC 1.3.1.76). Catalysed by uroporphyrin-III C-methyltransferase / precorrin-2 dehydrogenase / sirohydrochlorin ferrochelatase: AN401_01315.
(8) Sirohydrochlorin <=> Siroheme. Siroheme + 2 H+ <=> Fe2+ + Sirohydrochlorin (R02864, EC 4.99.1.4). Catalysed by uroporphyrin-III C-methyltransferase / precorrin-2 dehydrogenase / sirohydrochlorin ferrochelatase: AN401_01315.

Reaction sequence 21
(1) Chorismate <=> 4-Hydroxybenzoate. Reaction R01302 (AN401_00835), as in step 1 of reaction sequence 16.
(2) 4-Hydroxybenzoate + all-trans-Polyprenyl diphosphate <=> 4-Hydroxy-3-polyprenylbenzoate. Reaction R05000 (ubiA), as in step 2 of reaction sequence 16.
(3) 4-Hydroxy-3-polyprenylbenzoate <=> 2-Polyprenylphenol. Reaction R04985 (AN401_17575, AN401_01340), as in step 3 of reaction sequence 16.
(4) 2-Polyprenylphenol <=> 2-Polyprenyl-6-hydroxyphenol. 2-Polyprenylphenol + Prephenate + Acceptor <=> 2-Polyprenyl-6-hydroxyphenol + Phenylpyruvate + CO2 + Reduced acceptor (R13439, EC 1.97.1.15). Catalysed by 2-(all-trans-polyprenyl)phenol 6-hydroxylase (prephenate) UbiU: AN401_13170; 2-(all-trans-polyprenyl)phenol 6-hydroxylase (prephenate) UbiV: AN401_13175.
(5) 2-Polyprenyl-6-hydroxyphenol <=> 2-Polyprenyl-6-methoxyphenol. Reaction R08769 (AN401_11930), as in step 5 of reaction sequence 16.
(6) 2-Polyprenyl-6-methoxyphenol <=> 2-Methoxy-6-all-trans-polyprenyl-1,4-benzoquinol. 2-Polyprenyl-6-methoxyphenol + Prephenate + Acceptor <=> 2-Methoxy-6-all-trans-polyprenyl-1,4-benzoquinol + Phenylpyruvate + CO2 + Reduced acceptor (R13440, EC 1.97.1.15). Catalysed by 2-(all-trans-polyprenyl)phenol 6-hydroxylase (prephenate) UbiU: AN401_13170; 2-(all-trans-polyprenyl)phenol 6-hydroxylase (prephenate) UbiV: AN401_13175.
(7) 2-Methoxy-6-all-trans-polyprenyl-1,4-benzoquinol <=> 5-Methoxy-2-methyl-3-(all-trans-polyprenyl)benzene-1,4-diol. Reaction R09737 (ubiE), as in step 7 of reaction sequence 16.
(8) 5-Methoxy-2-methyl-3-(all-trans-polyprenyl)benzene-1,4-diol <=> 3-Demethylubiquinol. 5-Methoxy-2-methyl-3-(all-trans-polyprenyl)benzene-1,4-diol + Prephenate + Acceptor <=> 3-Demethylubiquinol + Phenylpyruvate + CO2 + Reduced acceptor (R13441, EC 1.97.1.15). Catalysed by 2-(all-trans-polyprenyl)phenol 6-hydroxylase (prephenate) UbiU: AN401_13170; 2-(all-trans-polyprenyl)phenol 6-hydroxylase (prephenate) UbiV: AN401_13175.
(9) 3-Demethylubiquinol <=> Ubiquinol. Reaction R12657 (AN401_11930), as in step 9 of reaction sequence 16.

Reaction sequence 22
(1) GTP <=> Formamidopyrimidine nucleoside triphosphate. Reaction R00428 (folE), as in step 1 of reaction sequence 5.
(2) Formamidopyrimidine nucleoside triphosphate <=> 2,5-Diaminopyrimidine nucleoside triphosphate. Reaction R05046 (folE), as in step 2 of reaction sequence 5.
(3) 2,5-Diaminopyrimidine nucleoside triphosphate <=> 2,5-Diamino-6-(5'-triphosphoryl-3',4'-trihydroxy-2'-oxopentyl)-amino-4-oxopyrimidine. Reaction R05048 (folE), as in step 3 of reaction sequence 5.
(4) 2,5-Diamino-6-(5'-triphosphoryl-3',4'-trihydroxy-2'-oxopentyl)-amino-4-oxopyrimidine <=> 7,8-Dihydroneopterin 3'-triphosphate. Reaction R04639 (folE), as in step 4 of reaction sequence 5.
(5) 7,8-Dihydroneopterin 3'-triphosphate <=> 6-Carboxy-5,6,7,8-tetrahydropterin. 7,8-Dihydroneopterin 3'-triphosphate + H2O <=> 6-Carboxy-5,6,7,8-tetrahydropterin + Acetaldehyde + Triphosphate (R09959, EC 4.1.2.50). Catalysed by 6-pyruvoyltetrahydropterin/6-carboxytetrahydropterin synthase: AN401_10215.
(6) 6-Carboxy-5,6,7,8-tetrahydropterin <=> 7-Carboxy-7-carbaguanine. 6-Carboxy-5,6,7,8-tetrahydropterin <=> 7-Carboxy-7-carbaguanine + Ammonia (R10002, EC 4.3.99.3). Catalysed by 7-carboxy-7-deazaguanine synthase: AN401_10210.
(7) 7-Carboxy-7-carbaguanine <=> 7-Cyano-7-carbaguanine. 2 ATP + Ammonia + 7-Carboxy-7-carbaguanine <=> 2 AMP + 2 Diphosphate + 7-Cyano-7-carbaguanine (R09978, EC 6.3.4.20). Catalysed by 7-cyano-7-deazaguanine synthase: AN401_10220.
(8) 7-Cyano-7-carbaguanine <=> 7-Aminomethyl-7-carbaguanine. 7-Aminomethyl-7-carbaguanine + 2 NADP+ <=> 7-Cyano-7-carbaguanine + 2 NADPH + 2 H+ (R07605, EC 1.7.1.13). Catalysed by 7-cyano-7-deazaguanine reductase: queF (AN401_14090).

Reaction sequence 23
(1) Phosphoenolpyruvate + D-Erythrose 4-phosphate <=> 2-Dehydro-3-deoxy-D-arabino-heptonate 7-phosphate. Phosphoenolpyruvate + D-Erythrose 4-phosphate + H2O <=> 2-Dehydro-3-deoxy-D-arabino-heptonate 7-phosphate + Orthophosphate (R01826, EC 2.5.1.54). Catalysed by 3-deoxy-7-phosphoheptulonate synthase: AN401_10660, AN401_13665, AN401_14295.
(2) 2-Dehydro-3-deoxy-D-arabino-heptonate 7-phosphate <=> 3-Dehydroquinate. 2-Dehydro-3-deoxy-D-arabino-heptonate 7-phosphate <=> 3-Dehydroquinate + Orthophosphate (R03083, EC 4.2.3.4). Catalysed by 3-dehydroquinate synthase: AN401_15460.
(3) 3-Dehydroquinate <=> 3-Dehydroshikimate. 3-Dehydroquinate <=> 3-Dehydroshikimate + H2O (R03084, EC 4.2.1.10). Catalysed by 3-dehydroquinate dehydratase II: AN401_04080.
(4) 3-Dehydroshikimate <=> Shikimate. Shikimate + NADP+ <=> 3-Dehydroshikimate + NADPH + H+ (R02413, EC 1.1.1.25). Catalysed by shikimate dehydrogenase: aroE (AN401_16665).
(5) Shikimate <=> Shikimate 3-phosphate. ATP + Shikimate <=> ADP + Shikimate 3-phosphate (R02412, EC 2.7.1.71). Catalysed by shikimate kinase: aroK (AN401_15465).
(6) Shikimate 3-phosphate <=> 5-O-(1-Carboxyvinyl)-3-phosphoshikimate. Phosphoenolpyruvate + Shikimate 3-phosphate <=> Orthophosphate + 5-O-(1-Carboxyvinyl)-3-phosphoshikimate (R03460, EC 2.5.1.19). Catalysed by 3-phosphoshikimate 1-carboxyvinyltransferase: AN401_11910.
(7) 5-O-(1-Carboxyvinyl)-3-phosphoshikimate <=> Chorismate. 5-O-(1-Carboxyvinyl)-3-phosphoshikimate <=> Chorismate + Orthophosphate (R01714, EC 4.2.3.5). Catalysed by chorismate synthase: AN401_07550.

Reaction sequence 24
(1) L-Aspartate <=> Iminoaspartate. L-Aspartate + Oxygen <=> Iminoaspartate + Hydrogen peroxide (R00481, EC 1.4.3.16). Catalysed by L-aspartate oxidase: AN401_02395. Alternatively: L-Aspartate + NAD+ <=> Iminoaspartate + NADH + H+ (R07410, EC 1.4.1.21). Catalysed by aspartate dehydrogenase: AN401_14370. Alternatively: L-Aspartate + NADP+ <=> Iminoaspartate + NADPH + H+ (R07407, EC 1.4.1.21). Catalysed by aspartate dehydrogenase: AN401_14370.
(2) Iminoaspartate <=> Quinolinate. Quinolinate + 2 H2O + Orthophosphate <=> Iminoaspartate + Glycerone phosphate (R04292, EC 2.5.1.72). Catalysed by quinolinate synthase: AN401_06205.
(3) Quinolinate <=> Nicotinate D-ribonucleotide. Nicotinate D-ribonucleotide + Diphosphate + CO2 <=> Quinolinate + 5-Phospho-alpha-D-ribose 1-diphosphate (R03348, EC 2.4.2.19). Catalysed by nicotinate-nucleotide pyrophosphorylase (carboxylating): AN401_15950.
(4) Nicotinate D-ribonucleotide <=> Deamino-NAD+. ATP + Nicotinate D-ribonucleotide <=> Diphosphate + Deamino-NAD+ (R03005, EC 2.7.7.18). Catalysed by nicotinate-nucleotide adenylyltransferase: AN401_13610.
(5) Deamino-NAD+ <=> NAD+. ATP + Deamino-NAD+ + L-Glutamine + H2O <=> AMP + Diphosphate + NAD+ + L-Glutamate (R00257, EC 6.3.5.1). Catalysed by NAD+ synthase (glutamine-hydrolysing): AN401_02785.

Reaction sequence 25
(1) D-Erythrose 4-phosphate <=> 4-Phospho-D-erythronate. D-Erythrose 4-phosphate + NAD+ + H2O <=> 4-Phospho-D-erythronate + NADH + H+ (R01825, EC 1.2.1.72). Catalysed by D-erythrose 4-phosphate dehydrogenase: gapA (AN401_06350).
(2) 4-Phospho-D-erythronate <=> 2-Oxo-3-hydroxy-4-phosphobutanoate. 4-Phospho-D-erythronate + NAD+ <=> 2-Oxo-3-hydroxy-4-phosphobutanoate + NADH + H+ (R04210, EC 1.1.1.290). Catalysed by erythronate-4-phosphate dehydrogenase: AN401_10915.
(3) 2-Oxo-3-hydroxy-4-phosphobutanoate <=> O-Phospho-4-hydroxy-L-threonine. O-Phospho-4-hydroxy-L-threonine + 2-Oxoglutarate <=> 2-Oxo-3-hydroxy-4-phosphobutanoate + L-Glutamate (R05085, EC 2.6.1.52). Catalysed by phosphoserine aminotransferase: AN401_11920.
(4) O-Phospho-4-hydroxy-L-threonine <=> 2-Amino-3-oxo-4-phosphonooxybutyrate. O-Phospho-4-hydroxy-L-threonine + NAD+ <=> 2-Amino-3-oxo-4-phosphonooxybutyrate + NADH + H+ (R05681, EC 1.1.1.262). Catalysed by 4-hydroxythreonine-4-phosphate dehydrogenase: AN401_02140, AN401_03685.
(5) 2-Amino-3-oxo-4-phosphonooxybutyrate <=> 3-Amino-2-oxopropyl phosphate. 2-Amino-3-oxo-4-phosphonooxybutyrate <=> 3-Amino-2-oxopropyl phosphate + CO2 (R07406, EC 1.1.1.262). Catalysed by 4-hydroxythreonine-4-phosphate dehydrogenase: AN401_02140, AN401_03685.
(6) 3-Amino-2-oxopropyl phosphate <=> Pyridoxine phosphate. 3-Amino-2-oxopropyl phosphate + 1-Deoxy-D-xylulose 5-phosphate <=> Pyridoxine phosphate + Orthophosphate + 2 H2O (R05838, EC 2.6.99.2). Catalysed by pyridoxine 5-phosphate synthase: AN401_02445.
(7) Pyridoxine phosphate <=> Pyridoxal phosphate. Pyridoxine phosphate + Oxygen <=> Hydrogen peroxide + Pyridoxal phosphate (R00278, EC 1.4.3.5). Catalysed by pyridoxamine 5'-phosphate oxidase: AN401_12920.

Reaction sequence 26 (genes listed for only part of it)
(1) trans-Cinnamate <=> cis-3-(3-Carboxyethenyl)-3,5-cyclohexadiene-1,2-diol. trans-Cinnamate + Oxygen + NADH + H+ <=> cis-3-(3-Carboxyethenyl)-3,5-cyclohexadiene-1,2-diol + NAD+ (R06783, EC 1.14.12.19). Catalysed by 3-phenylpropionate/trans-cinnamate dioxygenase ferredoxin reductase component: AN401_07875, AN401_14395; 3-phenylpropionate/trans-cinnamate dioxygenase ferredoxin component: AN401_07870.
(2) cis-3-(3-Carboxyethenyl)-3,5-cyclohexadiene-1,2-diol <=> trans-2,3-Dihydroxycinnamate. Reaction R06785. No gene is listed for this step.
(3) From the substrate of step 1: trans-Cinnamate <=> trans-3-Hydroxycinnamate. Reaction R06781. No gene is listed for this step.
(4) trans-3-Hydroxycinnamate <=> trans-2,3-Dihydroxycinnamate. trans-3-Hydroxycinnamate + Oxygen + NADH + H+ <=> trans-2,3-Dihydroxycinnamate + H2O + NAD+ (R06787, EC 1.14.13.127). Catalysed by 3-(3-hydroxy-phenyl)propionate hydroxylase: mhpA (AN401_03000).
(5) trans-2,3-Dihydroxycinnamate <=> 2-Hydroxy-6-ketononatrienedioate. trans-2,3-Dihydroxycinnamate + Oxygen <=> 2-Hydroxy-6-ketononatrienedioate (R06788, EC 1.13.11.16). Catalysed by 2,3-dihydroxyphenylpropionate 1,2-dioxygenase: mhpB (AN401_03005).
(6) 2-Hydroxy-6-ketononatrienedioate <=> 2-Hydroxy-2,4-pentadienoate. 2-Hydroxy-6-ketononatrienedioate + H2O <=> 2-Hydroxy-2,4-pentadienoate + Fumarate (R06789, EC 3.7.1.14). Catalysed by 2-hydroxy-6-oxonona-2,4-dienedioate hydrolase: AN401_03010.
(7) 2-Hydroxy-2,4-pentadienoate <=> 4-Hydroxy-2-oxopentanoate. Reaction R02601 (AN401_03015, AN401_14585), as in step 5 of reaction sequence 3.
(8) 4-Hydroxy-2-oxopentanoate <=> Acetaldehyde. Reaction R00750 (AN401_03025, AN401_14615), as in step 6 of reaction sequence 3.
(9) Acetaldehyde <=> Acetyl-CoA. Reaction R00228 (AN401_05335, AN401_03020, AN401_14620), as in step 7 of reaction sequence 3.

Reaction sequence 27
(1) Betaine <=> N,N-Dimethylglycine. Betaine + NADH + H+ + Oxygen <=> N,N-Dimethylglycine + NAD+ + Formaldehyde + H2O (R13016, EC 1.14.13.251). Catalysed by glycine betaine monooxygenase A: AN401_07310; glycine betaine monooxygenase B: AN401_07305.
(2) N,N-Dimethylglycine <=> Sarcosine. N,N-Dimethylglycine + 2 Oxidized ferredoxin + H2O <=> Sarcosine + Formaldehyde + 2 Reduced ferredoxin + 2 H+ (R13028, EC 1.5.7.3). Catalysed by N,N-dimethylglycine/sarcosine dehydrogenase: AN401_07360; N,N-dimethylglycine/sarcosine dehydrogenase ferredoxin subunit: AN401_07365; N,N-dimethylglycine/sarcosine catabolism electron transfer flavoprotein subunit alpha: AN401_07370; N,N-dimethylglycine/sarcosine catabolism electron transfer flavoprotein subunit beta: AN401_07375.
(3) Sarcosine <=> Glycine. Sarcosine + H2O + Oxygen <=> Glycine + Formaldehyde + Hydrogen peroxide (R00610, EC 1.5.3.1). Catalysed by sarcosine oxidase: AN401_10885; sarcosine oxidase, subunit alpha: AN401_10765; sarcosine oxidase, subunit beta: AN401_10775; sarcosine oxidase, subunit delta: AN401_10770; sarcosine oxidase, subunit gamma: AN401_10760. Alternatively: Sarcosine + Tetrahydrofolate + Oxygen <=> Glycine + 5,10-Methylenetetrahydrofolate + Hydrogen peroxide (R12967, EC 1.5.3.24). Catalysed by sarcosine oxidase, subunit alpha: AN401_10765; sarcosine oxidase, subunit beta: AN401_10775; sarcosine oxidase, subunit delta: AN401_10770; sarcosine oxidase, subunit gamma: AN401_10760. Alternatively: Sarcosine + 2 Oxidized ferredoxin + H2O <=> Glycine + Formaldehyde + 2 Reduced ferredoxin + 2 H+ (R13029, EC 1.5.7.3). Catalysed by N,N-dimethylglycine/sarcosine dehydrogenase: AN401_07360; N,N-dimethylglycine/sarcosine dehydrogenase ferredoxin subunit: AN401_07365; N,N-dimethylglycine/sarcosine catabolism electron transfer flavoprotein subunit alpha: AN401_07370; N,N-dimethylglycine/sarcosine catabolism electron transfer flavoprotein subunit beta: AN401_07375.
(4) Glycine <=> L-Serine. 5,10-Methylenetetrahydrofolate + Glycine + H2O <=> Tetrahydrofolate + L-Serine (R00945, EC 2.1.2.1). Catalysed by glycine hydroxymethyltransferase: glyA (AN401_04140), glyA (AN401_10780).
(5) L-Serine <=> Pyruvate. L-Serine <=> Pyruvate + Ammonia (R00220, EC 4.3.1.17, 4.3.1.19). Catalysed by L-serine dehydratase: AN401_08800; threonine dehydratase: eutB (AN401_02295), AN401_18860.

Reaction sequence 28
(1) D-Fructose 6-phosphate <=> D-Glucosamine 6-phosphate. L-Glutamine + D-Fructose 6-phosphate <=> L-Glutamate + D-Glucosamine 6-phosphate (R00768, EC 2.6.1.16). Catalysed by glutamine---fructose-6-phosphate transaminase (isomerizing): AN401_18960.
(2) D-Glucosamine 6-phosphate <=> alpha-D-Glucosamine 1-phosphate. alpha-D-Glucosamine 1-phosphate <=> D-Glucosamine 6-phosphate (R02060, EC 5.4.2.10). Catalysed by phosphoglucosamine mutase: glmM (AN401_04980).
(3) alpha-D-Glucosamine 1-phosphate <=> N-Acetyl-alpha-D-glucosamine 1-phosphate. Acetyl-CoA + alpha-D-Glucosamine 1-phosphate <=> CoA + N-Acetyl-alpha-D-glucosamine 1-phosphate (R05332, EC 2.3.1.157). Catalysed by bifunctional UDP-N-acetylglucosamine pyrophosphorylase / glucosamine-1-phosphate N-acetyltransferase: glmU (AN401_18970).
(4) N-Acetyl-alpha-D-glucosamine 1-phosphate <=> UDP-N-acetyl-alpha-D-glucosamine. UTP + N-Acetyl-alpha-D-glucosamine 1-phosphate <=> Diphosphate + UDP-N-acetyl-alpha-D-glucosamine (R00416, EC 2.7.7.23). Catalysed by bifunctional UDP-N-acetylglucosamine pyrophosphorylase / glucosamine-1-phosphate N-acetyltransferase: glmU.
(5) UDP-N-acetyl-alpha-D-glucosamine <=> UDP-N-acetyl-3-(1-carboxyvinyl)-D-glucosamine. Phosphoenolpyruvate + UDP-N-acetyl-alpha-D-glucosamine <=> UDP-N-acetyl-3-(1-carboxyvinyl)-D-glucosamine + Orthophosphate (R00660, EC 2.5.1.7). Catalysed by UDP-N-acetylglucosamine 1-carboxyvinyltransferase: AN401_16365.
(6) UDP-N-acetyl-3-(1-carboxyvinyl)-D-glucosamine <=> UDP-N-acetylmuramate. UDP-N-acetylmuramate + NAD+ <=> UDP-N-acetyl-3-(1-carboxyvinyl)-D-glucosamine + NADH + H+ (R03191, EC 1.3.1.98). Catalysed by UDP-N-acetylmuramate dehydrogenase: AN401_01200. Alternatively: UDP-N-acetylmuramate + NADP+ <=> UDP-N-acetyl-3-(1-carboxyvinyl)-D-glucosamine + NADPH + H+ (R03192, EC 1.3.1.98). Catalysed by UDP-N-acetylmuramate dehydrogenase: AN401_01200.

Reaction sequence 29 (genes listed for only part of it)
(1) Oxaloacetate + Propanoyl-CoA <=> 2-Methylcitrate. 2-Methylcitrate + CoA <=> Propanoyl-CoA + Oxaloacetate + H2O (R00931, EC 2.3.3.5). Catalysed by 2-methylcitrate synthase: AN401_05690.
(2) 2-Methylcitrate <=> 2-Methyl-trans-aconitate. Reaction R11263. No gene is listed for this step.
(3) 2-Methyl-trans-aconitate <=> (Z)-But-2-ene-1,2,3-tricarboxylate. Reaction R11264. No gene is listed for this step.
  Alternative to steps 2-3: 2-Methylcitrate <=> (Z)-But-2-ene-1,2,3-tricarboxylate. 2-Methylcitrate <=> (Z)-But-2-ene-1,2,3-tricarboxylate + H2O (R04424, EC 4.2.1.79). Catalysed by 2-methylcitrate dehydratase: prpD (AN401_05695).
(4) (Z)-But-2-ene-1,2,3-tricarboxylate <=> (2S,3R)-3-Hydroxybutane-1,2,3-tricarboxylate. (2S,3R)-3-Hydroxybutane-1,2,3-tricarboxylate <=> (Z)-But-2-ene-1,2,3-tricarboxylate + H2O (R04425, EC 4.2.1.99). Catalysed by aconitate hydratase 2 / 2-methylisocitrate dehydratase: AN401_14075, AN401_15900; aconitate hydratase A / 2-methylisocitrate dehydratase: AN401_06475, AN401_07800.
(5) (2S,3R)-3-Hydroxybutane-1,2,3-tricarboxylate <=> Succinate. (2S,3R)-3-Hydroxybutane-1,2,3-tricarboxylate <=> Pyruvate + Succinate (R00409, EC 4.1.3.30). Catalysed by isocitrate/methylisocitrate lyase: AN401_13245; methylisocitrate lyase: prpB (AN401_05685).
(6) Succinate <=> Fumarate. Reaction R02164 (sdhA, sdhB, AN401_12155, sdhD, AN401_03915, AN401_03910, AN401_03905, AN401_03900), as in step 8 of reaction sequence 4.
(7) Fumarate <=> (S)-Malate. Reaction R01082 (AN401_08785, aspA), as in step 9 of reaction sequence 4.
(8) (S)-Malate <=> Oxaloacetate. Reaction R00342 (AN401_15830), as in step 10 of reaction sequence 4.

Reaction sequence 30
(1) Chorismate <=> Anthranilate. Chorismate + Ammonia <=> Anthranilate + Pyruvate + H2O (R00985, EC 4.1.3.27). Catalysed by anthranilate synthase component I: AN401_06030; anthranilate synthase/phosphoribosyltransferase: AN401_06025. Alternatively: Chorismate + L-Glutamine <=> Anthranilate + Pyruvate + L-Glutamate (R00986, EC 4.1.3.27). Catalysed by anthranilate synthase component I: AN401_06030; anthranilate synthase/phosphoribosyltransferase: AN401_06025.
(2) Anthranilate <=> N-(5-Phospho-D-ribosyl)anthranilate. N-(5-Phospho-D-ribosyl)anthranilate + Diphosphate <=> Anthranilate + 5-Phospho-alpha-D-ribose 1-diphosphate (R01073, EC 2.4.2.18). Catalysed by anthranilate synthase/phosphoribosyltransferase: AN401_06025.
(3) N-(5-Phospho-D-ribosyl)anthranilate <=> 1-(2-Carboxyphenylamino)-1-deoxy-D-ribulose 5-phosphate (R03509, EC 5.3.1.24). Catalysed by indole-3-glycerol phosphate synthase / phosphoribosylanthranilate isomerase: AN401_06020.
(4) 1-(2-Carboxyphenylamino)-1-deoxy-D-ribulose 5-phosphate <=> Indoleglycerol phosphate. 1-(2-Carboxyphenylamino)-1-deoxy-D-ribulose 5-phosphate <=> Indoleglycerol phosphate + CO2 + H2O (R03508, EC 4.1.1.48). Catalysed by indole-3-glycerol phosphate synthase / phosphoribosylanthranilate isomerase: AN401_06020.
(5) Indoleglycerol phosphate <=> L-Tryptophan. L-Serine + Indoleglycerol phosphate <=> L-Tryptophan + D-Glyceraldehyde 3-phosphate + H2O (R02722, EC 4.2.1.20). Catalysed by tryptophan synthase alpha chain: AN401_06010; tryptophan synthase beta chain: AN401_06015.

Reaction sequence 31
(1) L-Glutamine <=> Carbamoyl phosphate. 2 ATP + L-Glutamine + HCO3- + H2O <=> 2 ADP + Orthophosphate + L-Glutamate + Carbamoyl phosphate (R00575, EC 6.3.5.5). Catalysed by carbamoyl-phosphate synthase large subunit: carB (AN401_05195); carbamoyl-phosphate synthase small subunit: AN401_05190.
(2) Carbamoyl phosphate <=> N-Carbamoyl-L-aspartate. Carbamoyl phosphate + L-Aspartate <=> Orthophosphate + N-Carbamoyl-L-aspartate (R01397, EC 2.1.3.2). Catalysed by aspartate carbamoyltransferase catalytic subunit: AN401_03060; aspartate carbamoyltransferase regulatory subunit: AN401_03055.
(3) N-Carbamoyl-L-aspartate <=> (S)-Dihydroorotate. (S)-Dihydroorotate + H2O <=> N-Carbamoyl-L-aspartate (R01993, EC 3.5.2.3). Catalysed by dihydroorotase: AN401_12295.
(4) (S)-Dihydroorotate <=> Orotate. (S)-Dihydroorotate + Quinone <=> Orotate + Hydroquinone (R01868, EC 1.3.5.2). Catalysed by dihydroorotate dehydrogenase: AN401_09005.
(5) Orotate + 5-Phospho-alpha-D-ribose 1-diphosphate <=> Orotidine 5'-phosphate. Orotidine 5'-phosphate + Diphosphate <=> Orotate + 5-Phospho-alpha-D-ribose 1-diphosphate (R01870, EC 2.4.2.10). Catalysed by orotate phosphoribosyltransferase: pyrE (AN401_00675).
(6) Orotidine 5'-phosphate <=> UMP. Orotidine 5'-phosphate <=> UMP + CO2 (R00965, EC 4.1.1.23). Catalysed by orotidine-5'-phosphate decarboxylase: AN401_09960.

Reaction sequence 32
(1) Acetyl-CoA + Oxaloacetate <=> Citrate. Reaction R00351 (gltA, AN401_05690), as in step 1 of reaction sequence 4.
(2) Citrate <=> cis-Aconitate. Reaction R01325 (AN401_14075, AN401_15900, AN401_06475, AN401_07800), as in step 2 of reaction sequence 4.
(3) cis-Aconitate <=> Isocitrate. Reaction R01900 (AN401_14075, AN401_15900, AN401_06475, AN401_07800), as in step 2 of reaction sequence 4.
(4) Isocitrate <=> Glyoxylate. Isocitrate <=> Succinate + Glyoxylate (R00479, EC 4.1.3.1). Catalysed by isocitrate/methylisocitrate lyase: AN401_13245.
(5) Acetyl-CoA + Glyoxylate <=> (S)-Malate. (S)-Malate + CoA <=> Acetyl-CoA + H2O + Glyoxylate (R00472, EC 2.3.3.9). Catalysed by malate synthase: AN401_06340.
(6) (S)-Malate <=> Oxaloacetate. Reaction R00342 (AN401_15830), as in step 10 of reaction sequence 4.

Reaction sequence 33
(1) UDP <=> dUDP. Reaction R02018 (AN401_00415, AN401_11940, AN401_11945), as in step 7 of reaction sequence 17.
(2) dUDP <=> dUTP. Reaction R02331 (AN401_13105), as in step 8 of reaction sequence 17.
(3) dUTP <=> dUMP. dUTP + H2O <=> dUMP + Diphosphate (R02100, EC 3.6.1.23). Catalysed by dUTP diphosphatase: AN401_00690.
(4) dUMP <=> dTMP. dUMP + 5,10-Methylenetetrahydrofolate <=> Dihydrofolate + dTMP (R02101, EC 2.1.1.45). Catalysed by thymidylate synthase: AN401_02545.
(5) dTMP <=> dTDP. ATP + dTMP <=> ADP + dTDP (R02094, EC 2.7.4.9). Catalysed by dTMP kinase: AN401_08940.
(6) dTDP <=> dTTP. ATP + dTDP <=> ADP + dTTP (R02093, EC 2.7.4.6). Catalysed by nucleoside-diphosphate kinase: AN401_13105.

Reaction sequence 34 (genes listed for only part of it)
(1) AMP <=> IMP. Reaction R00181. No gene is listed for this step.
(2) IMP <=> Inosine. IMP + H2O <=> Inosine + Orthophosphate (R01126, EC 3.1.3.5). Catalysed by 5'-nucleotidase: AN401_05625; 5'-nucleotidase: AN401_08595; 5'/3'-nucleotidase: AN401_15680.
(3) From the substrate of step 1: AMP <=> Adenosine. AMP + H2O <=> Adenosine + Orthophosphate (R00183, EC 3.1.3.5). Catalysed by 5'-nucleotidase: AN401_05625; 5'-nucleotidase: AN401_08595; 5'/3'-nucleotidase: AN401_15680.
(4) Adenosine <=> Inosine. Adenosine + H2O <=> Inosine + Ammonia (R01560, EC 3.5.4.4). Catalysed by adenosine deaminase: AN401_18625; purine-nucleoside/S-methyl-5'-thioadenosine phosphorylase / adenosine deaminase: AN401_02865.
(5) Inosine <=> Hypoxanthine. Inosine + Orthophosphate <=> Hypoxanthine + alpha-D-Ribose 1-phosphate (R01863, EC 2.4.2.1). Catalysed by purine-nucleoside phosphorylase: deoD (AN401_03240); purine-nucleoside/S-methyl-5'-thioadenosine phosphorylase / adenosine deaminase: AN401_02865; purine/pyrimidine-nucleoside phosphorylase: AN401_10335.
(6) Hypoxanthine <=> Xanthine. Hypoxanthine + NAD+ + H2O <=> Xanthine + NADH + H+ (R01768, EC 1.17.1.4). Catalysed by xanthine dehydrogenase small subunit: AN401_01730; xanthine dehydrogenase large subunit: AN401_01735.
(7) Xanthine <=> Urate. Xanthine + NAD+ + H2O <=> Urate + NADH + H+ (R02103, EC 1.17.1.4). Catalysed by xanthine dehydrogenase small subunit: AN401_01730; xanthine dehydrogenase large subunit: AN401_01735.

Reaction sequence 35
(1) L-Glutamate <=> N-Acetyl-L-glutamate. Acetyl-CoA + L-Glutamate <=> CoA + N-Acetyl-L-glutamate (R00259, EC 2.3.1.1). Catalysed by argininosuccinate lyase / amino-acid N-acetyltransferase: AN401_17825; amino-acid N-acetyltransferase: AN401_11220.
(2) N-Acetyl-L-glutamate <=> N-Acetyl-L-glutamate 5-phosphate. ATP + N-Acetyl-L-glutamate <=> ADP + N-Acetyl-L-glutamate 5-phosphate (R02649, EC 2.7.2.8). Catalysed by acetylglutamate kinase: AN401_17840.
(3) N-Acetyl-L-glutamate 5-phosphate <=> N-Acetyl-L-glutamate 5-semialdehyde. N-Acetyl-L-glutamate 5-semialdehyde + Orthophosphate + NADP+ <=> N-Acetyl-L-glutamate 5-phosphate + NADPH + H+ (R03443, EC 1.2.1.38). Catalysed by N-acetyl-gamma-glutamyl-phosphate reductase: AN401_17845.
(4) N-Acetyl-L-glutamate 5-semialdehyde <=> N-Acetylornithine. N-Acetylornithine + 2-Oxoglutarate <=> N-Acetyl-L-glutamate 5-semialdehyde + L-Glutamate (R02283, EC 2.6.1.11). Catalysed by acetylornithine/N-succinyldiaminopimelate aminotransferase: AN401_15025.
(5) N-Acetylornithine <=> L-Ornithine. N-Acetylornithine + H2O <=> Acetate + L-Ornithine (R00669, EC 3.5.1.16). Catalysed by acetylornithine deacetylase: AN401_17850.

Reaction sequence 36
(1) IMP <=> Xanthosine 5'-phosphate. IMP + NAD+ + H2O <=> Xanthosine 5'-phosphate + NADH + H+ (R01130, EC 1.1.1.205). Catalysed by IMP dehydrogenase: AN401_12100.
(2) Xanthosine 5'-phosphate <=> GMP. ATP + Xanthosine 5'-phosphate + Ammonia <=> AMP + Diphosphate + GMP (R01230, EC 6.3.5.2). Catalysed by GMP synthase (glutamine-hydrolysing): guaA (AN401_12095). Alternatively: ATP + Xanthosine 5'-phosphate + L-Glutamine + H2O <=> AMP + Diphosphate + GMP + L-Glutamate (R01231, EC 6.3.5.2). Catalysed by GMP synthase (glutamine-hydrolysing): guaA.
(3) GMP <=> GDP. ATP + GMP <=> ADP + GDP (R00332, EC 2.7.4.8). Catalysed by guanylate kinase: AN401_00650.
(4) GDP <=> GTP. ATP + GDP <=> ADP + GTP (R00330, EC 2.7.4.6). Catalysed by nucleoside-diphosphate kinase: AN401_13105.

Reaction sequence 37
(1) UMP <=> UDP. ATP + UMP <=> ADP + UDP (R00158, EC 2.7.4.22). Catalysed by uridylate kinase: AN401_12860.
(2) UDP <=> UTP. ATP + UDP <=> ADP + UTP (R00156, EC 2.7.4.6). Catalysed by nucleoside-diphosphate kinase: AN401_13105.
(3) UTP <=> CTP. ATP + UTP + Ammonia <=> ADP + Orthophosphate + CTP (R00571, EC 6.3.4.2). Catalysed by CTP synthase: pyrG (AN401_15710). Alternatively: ATP + UTP + L-Glutamine + H2O <=> ADP + Orthophosphate + CTP + L-Glutamate (R00573, EC 6.3.4.2). Catalysed by CTP synthase: pyrG.
(4) CTP <=> CDP. ATP + CDP <=> ADP + CTP (R00570, EC 2.7.4.6). Catalysed by nucleoside-diphosphate kinase: AN401_13105.

Reaction sequence 38
(1) L-Aspartate <=> 4-Phospho-L-aspartate. Reaction R00480 (AN401_08190, AN401_11225, thrA, AN401_17920), as in step 1 of reaction sequence 12.
(2) 4-Phospho-L-aspartate <=> L-Aspartate 4-semialdehyde. Reaction R02291 (AN401_13950), as in step 2 of reaction sequence 12.
(3) L-Aspartate 4-semialdehyde <=> L-2,4-Diaminobutanoate. L-Glutamate + L-Aspartate 4-semialdehyde <=> 2-Oxoglutarate + L-2,4-Diaminobutanoate (R06977, EC 2.6.1.76). Catalysed by diaminobutyrate-2-oxoglutarate transaminase: AN401_08180; L-2,4-diaminobutyrate transaminase: AN401_02300.
(4) L-2,4-Diaminobutanoate <=> N(gamma)-Acetyldiaminobutyrate. L-2,4-Diaminobutanoate + Acetyl-CoA <=> N(gamma)-Acetyldiaminobutyrate + CoA (R06978, EC 2.3.1.178). Catalysed by L-2,4-diaminobutyric acid acetyltransferase: AN401_08175.
(5) N(gamma)-Acetyldiaminobutyrate <=> Ectoine. N(gamma)-Acetyldiaminobutyrate <=> H2O + Ectoine (R06979, EC 4.2.1.108). Catalysed by L-ectoine synthase: AN401_08185.

Reaction sequence 39
(1) Putrescine <=> gamma-L-Glutamylputrescine. ATP + L-Glutamate + Putrescine <=> ADP + Orthophosphate + gamma-L-Glutamylputrescine (R07414, EC 6.3.1.11). Catalysed by gamma-glutamylputrescine synthase: AN401_15160.

This pathway is Metabolic pathways - Zobellella denitrificans.
KEGG pathway zdf01100
